One subsystem of SRR9205990.asm1 (Gibbons-Lab/2021_microbiome_course_data), a genome-scale metabolic model of an organism or community that the file does not name: 20 reactions and 24 genes.
The model file names no subsystems; reactions are grouped by the subsystem or pathway that their identifiers have in BiGG, VMH, KEGG or MetaCyc, so a group may be only a fragment of its pathway.

- Acetate + ATP ⇌ Acetyl-adenylate + Diphosphate in the cytosol. AADb, encoded by k141_23_93.
- Acetyl-adenylate + Coenzyme A ⇌ Acetyl-CoA + AMP in the cytosol. AADa, encoded by k141_23_93.
- Acetaldehyde + Coenzyme A + Nicotinamide adenine dinucleotide ⇌ Acetyl-CoA + H+ + Nicotinamide adenine dinucleotide - reduced in the cytosol. Acetaldehyde dehydrogenase (acetylating) (EC 1.2.1.10), encoded by k141_23_7 or k141_6_3.
- Acetyl-CoA + Phosphate ⇌ Acetyl phosphate + Coenzyme A in the cytosol. Phosphotransacetylase (EC 2.3.1.8), encoded by k141_38_40 or k141_9_60.
- Acetate + ATP ⇌ Acetyl phosphate + ADP in the cytosol. Acetate kinase (EC 2.7.2.1, 2.7.2.15), encoded by k141_44_37 or k141_9_61.
- Acetate + Succinyl-CoA ⇌ Acetyl-CoA + Succinate in the cytosol. Succinyl-CoA:acetate CoA transferase (EC 2.8.3.18), encoded by k141_51_154.
- Acetate + ATP + Coenzyme A → Acetyl-CoA + AMP + Diphosphate in the cytosol. Acetyl-CoA synthetase (EC 6.2.1.1), encoded by k141_23_93.
- Acetol cytosol + H+ + Nicotinamide adenine dinucleotide phosphate - reduced → (S)-Propane-1,2-diol + Nicotinamide adenine dinucleotide phosphate in the cytosol. Aldose reductase (acetol), encoded by k141_33_43 or k141_68_114.
- ATP [cytosol] + H2O [cytosol] + Sodium [cytosol] → ADP [cytosol] + H+ [cytosol] + Sodium [extracellular space] + Phosphate [cytosol]. Sodium transport out via ABC system (EC 3.6.3.15, 3.6.3.7), encoded by k141_33_62 or (k141_51_123 and k141_51_124).
- H+ + Oxaloacetate → CO2 + Pyruvate in the cytosol. Oxaloacetate decarboxylase (EC 1.1.1.38, 1.1.1.40, 4.1.1.3), encoded by k141_38_40 or (k141_49_101 and k141_49_39).
- D-3-Amino-isobutanoate + Pyruvate ⇌ 2-Methyl-3-oxopropanoate + L-Alanine in the cytosol. D3AIBT, no gene assigned.
- D-Lactate + Nicotinamide adenine dinucleotide ⇌ H+ + Nicotinamide adenine dinucleotide - reduced + Pyruvate in the cytosol. D-lactate dehydrogenase (EC 1.1.1.28), encoded by k141_68_117.
- Coenzyme A + Pyruvate → Acetyl-CoA + Formate in the cytosol. Pyruvate formate lyase (EC 2.3.1.54), encoded by k141_52_17 or k141_52_18 or k141_59_236 or (k141_52_17 and k141_52_18) or (k141_52_18 and k141_59_235) or (k141_59_235 and k141_59_236).
- Coenzyme A + Flavodoxin (oxidized) - obsolete + H+ + Pyruvate → Acetyl-CoA + CO2 + Flavodoxin (reduced) - obsolete in the cytosol. Pyruvate flavodoxin oxidoreductase (EC 1.2.7.-, 1.2.7.1), encoded by k141_9_28.
- H+ [cytosol] + 2 Sodium [cytosol] + Oxaloacetate [cytosol] → CO2 [cytosol] + 2 Sodium [periplasm] + Pyruvate [cytosol]. Oxaloacetate decarboxylase sodium pump, encoded by k141_49_101 and k141_49_39.
- Acetaldehyde + H+ + Nicotinamide adenine dinucleotide - reduced ⇌ Ethanol + Nicotinamide adenine dinucleotide in the cytosol. Alcohol dehydrogenase  reverse rxn  acetaldehyde   ethanol (EC 1.1.1.1, 1.1.1.71), encoded by k141_6_3.
- Ethanol + Nicotinamide adenine dinucleotide ⇌ Acetaldehyde + H+ + Nicotinamide adenine dinucleotide - reduced in the cytosol. Alcohol dehydrogenase (ethanol) (EC 1.1.1.1, 1.1.1.71), encoded by k141_23_7 or k141_6_3.
- Reduced glutathione + D-Lactaldehyde + Nicotinamide adenine dinucleotide ⇌ H+ + (R)-S-Lactoylglutathione + Nicotinamide adenine dinucleotide - reduced in the cytosol. D-Lactaldehyde NAD+ oxidoreductase (glutathione-formylating), no gene assigned.
- Reduced glutathione + H+ + Methylglyoxal → S-lactoyl-glutathione in the cytosol. MLG, encoded by k141_54_36 or k141_68_57.
- H2O + S-lactoyl-glutathione → Reduced glutathione + 2 H+ + D-Lactate in the cytosol. SLGH, encoded by k141_58_25.

Genes: k141_23_93, k141_23_7, k141_6_3, k141_44_37, k141_9_61, k141_33_43, k141_68_114, k141_68_117, k141_54_36, k141_68_57, k141_33_62, k141_51_123, k141_51_124, k141_38_40, k141_49_101, k141_49_39, k141_52_17, k141_52_18, k141_59_236, k141_59_235, k141_9_28, k141_9_60, k141_58_25, k141_51_154

Subsystem: Pyruvate metabolism